One subsystem of Path2Models BMID000000142729, a genome-scale metabolic model of Mycobacterium canettii CIPT 140070008: 1 reaction and 1 gene.
The model assigns no subsystems; reactions are grouped by the KEGG pathway of their KEGG reaction, so a group may be only a fragment of its pathway. Arrows are two-way because the pipeline did not curate directions.

1. delta2-isopentenyl-diphosphate:tRNA isopentenyltransferase, EC 2.5.1.75, 2.5.1.8
   Dimethylallyl diphosphate + polynucleotide ⇌ diphosphate(3-) + tRNA containing 6-isopentenyladenosine  (intracellular)
   Genes: BN43_40407

Subsystem: Zeatin biosynthesis